C_beijerinckii_791 (DriesClose/Validation-PaRMMoSaHN): L-arginine degradation I (arginase pathway)
Organism: an organism or community that the file does not name
8 reactions and 6 genes.

1. L-Ornithine:2-oxo-acid aminotransferase (rxn00467_c0), EC 2.6.1.13
   2-Oxoglutarate + Ornithine <-> L-Glutamate + L-Glutamate5-semialdehyde  (cytosol)
   Genes: HFBJIN_22345 or HFBJIN_25260

2. L-Glutamate 5-semialdehyde:NAD+ oxidoreductase (rxn00183_c0), EC 1.2.1.88, 1.5.1.12
   H2O + NAD + L-Glutamate5-semialdehyde -> 2 H+ + NADH + L-Glutamate  (cytosol)
   Genes: HFBJIN_04055 or HFBJIN_11770 or HFBJIN_13430 or HFBJIN_25270

3. L-ornithine:2-oxoglutarate aminotransferase (rxn00468_c0), EC 2.6.1.13
   2-Oxoglutarate + Ornithine -> H2O + H+ + L-Glutamate + 3,4-Dihydro-2H-Pyrrole-2-carboxylate  (cytosol)
   Genes: HFBJIN_22345 or HFBJIN_25260

4. (S)-1-pyrroline-5-carboxylate:NAD+ oxidoreductase (rxn00503_c0), EC 1.2.1.88, 1.5.1.12
   2 H2O + NAD + 1-Pyrroline-5-carboxylate -> H+ + NADH + L-Glutamate  (cytosol)
   Genes: HFBJIN_04055 or HFBJIN_11770 or HFBJIN_13430 or HFBJIN_25270

5. (S)-1-pyrroline-5-carboxylate:NADP+ oxidoreductase (rxn00504_c0), EC 1.2.1.88, 1.5.1.12
   2 H2O + NADP + 1-Pyrroline-5-carboxylate -> H+ + L-Glutamate + NADPH  (cytosol)
   Genes: HFBJIN_04055 or HFBJIN_11770 or HFBJIN_13430 or HFBJIN_25270

6. L-1-Pyrroline-3-hydroxy-5-carboxylate:NAD+ oxidoreductase (rxn03071_c0), EC 1.2.1.88, 1.5.1.12
   2 H2O + NAD + 3-Hydroxy-L-1-pyrroline-5-carboxylate <-> H+ + NADH + 4-Hydroxy-L-glutamate  (cytosol)
   Genes: HFBJIN_04055 or HFBJIN_11770 or HFBJIN_13430 or HFBJIN_25270

7. L-1-Pyrroline-3-hydroxy-5-carboxylate:NADP+ oxidoreductase (rxn03072_c0), EC 1.2.1.88, 1.5.1.12
   2 H2O + NADP + 3-Hydroxy-L-1-pyrroline-5-carboxylate <-> H+ + NADPH + 4-Hydroxy-L-glutamate  (cytosol)
   Genes: HFBJIN_04055 or HFBJIN_11770 or HFBJIN_13430 or HFBJIN_25270

8. L-erythro-4-Hydroxyglutamate:NAD+ oxidoreductase (rxn03424_c0), EC 1.2.1.88, 1.5.1.12
   2 H+ + NADH + 4-Hydroxy-L-glutamate <-> H2O + NAD + L-4-Hydroxyglutamatesemialdehyde  (cytosol)
   Genes: HFBJIN_04055 or HFBJIN_11770 or HFBJIN_13430 or HFBJIN_25270

Genes: HFBJIN_04055, HFBJIN_11770, HFBJIN_13430, HFBJIN_25270, HFBJIN_22345, HFBJIN_25260